Vitamin B2 metabolism in Kluyvera ascorbata ATCC 33433
Subsystem of Kluyvera_ascorbata_ATCC_33433 (opencobra/cobratoolbox), a genome-scale metabolic model of Kluyvera ascorbata ATCC 33433. It holds 14 reactions and 14 genes.

reaction | equation | compartment | EC | gene rule | PMID
3,4-Dihydroxy-2-butanone-4-phosphate synthase | D-ribulose 5-phosphate(2-) -> proton + 3,4-dihydroxy-2-butanone 4-phosphate + Formate | cytosol | 4.1.99.12 | g.241367.CDS.3296 and g.241367.CDS.1640 | -
riboflavin synthase | 3,4-dihydroxy-2-butanone 4-phosphate + 4-(1-D-Ribitylamino)-5-aminouracil -> 2 Water + hydrogenphosphate + 6,7-Dimethyl-8-(1-D-ribityl)lumazine | cytosol | 2.5.1.78, 2.5.1.9 | g.241367.CDS.2246 | -
riboflavin synthase | 2 6,7-Dimethyl-8-(1-D-ribityl)lumazine -> Riboflavin + 4-(1-D-Ribitylamino)-5-aminouracil | cytosol | 2.5.1.9 | g.241367.CDS.4494 | -
flavin reductase (NAD) | proton + Nicotinamide adenine dinucleotide - reduced + Riboflavin -> Nicotinamide adenine dinucleotide + Reduced riboflavin | cytosol | 1.5.1.36, 1.5.1.41 | g.241367.CDS.858 | -
riboflavin kinase | ATP + Riboflavin -> proton + ADP + FMN | cytosol | 2.7.1.26 | g.241367.CDS.2340 and g.241367.CDS.2340 | -
FMN adenylyltransferase | proton + ATP + FMN -> Diphosphate + Flavin adenine dinucleotide oxidized | cytosol | 2.7.7.2 | g.241367.CDS.2340 and g.241367.CDS.2340 | -
FMN reductase | proton + Nicotinamide adenine dinucleotide - reduced + FMN -> Nicotinamide adenine dinucleotide + Reduced FMN | cytosol | 1.5.1.-, 1.5.1.36, 1.5.1.39 | g.241367.CDS.1416 | -
ferroxidase | 4 proton + O2 + 4 Fe2+ -> 2 Water + 4 Fe3+ | cytosol | 1.16.3.1 | g.241367.CDS.539 | -
GTP cyclohydrolase II | 3 Water + GTP -> 2 proton + Diphosphate + Formate + 2,5-Diamino-6-hydroxy-4-(5-phosphoribosylamino)-pyrimidine | cytosol | - | g.241367.CDS.3296 | -
diaminohydroxyphosphoribosylaminopyrimidine deaminase | Water + proton + 2,5-Diamino-6-hydroxy-4-(5-phosphoribosylamino)-pyrimidine -> Ammonium + 5-Amino-6-(5-phosphoribosylamino)uracil | cytosol | - | g.241367.CDS.2908 and g.241367.CDS.2908 | -
5-amino-6-(5-phosphoribosylamino)uracil reductase | proton + Nicotinamide adenine dinucleotide phosphate - reduced + 5-Amino-6-(5-phosphoribosylamino)uracil -> Nicotinamide adenine dinucleotide phosphate + 5-Amino-6-(5-phosphoribitylamino)uracil | cytosol | 1.1.1.193 | g.241367.CDS.2908 or g.241367.CDS.2908 | -
pyrimidine phosphatase | Water + 5-Amino-6-(5-phosphoribitylamino)uracil -> hydrogenphosphate + 4-(1-D-Ribitylamino)-5-aminouracil | cytosol | 3.1.3.-, 3.1.3.104 | unknown gene | -
GTP diphosphokinase | ATP + GTP -> proton + AMP + Guanosine 3-diphosphate 5-triphosphate | cytosol | 2.7.6.5 | g.241367.CDS.1588 or g.241367.CDS.3254 | -
5-nucleotidase (dTMP) | Water + NMN -> hydrogenphosphate + N-Ribosylnicotinamide | cytosol | 3.1.3.35, 3.1.3.5, 3.1.3.89 | (g.241367.CDS.1434 or g.241367.CDS.325) or g.241367.CDS.3864 | -

Genes: g.241367.CDS.2908, g.241367.CDS.3296, g.241367.CDS.1640, g.241367.CDS.539, g.241367.CDS.858, g.241367.CDS.2340, g.241367.CDS.1416, g.241367.CDS.1588, g.241367.CDS.3254, g.241367.CDS.1434, g.241367.CDS.325, g.241367.CDS.3864, g.241367.CDS.2246, g.241367.CDS.4494